# Phosphatidylcholine Biosynthesis PC(20:2(11Z,14Z)/22:0) (SMP0014641, PW015512)

Organism: Homo sapiens
Category: Metabolite Pathway / Metabolic

## Reactions
1. Ethanolamine + Adenosine triphosphate => Adenosine diphosphate + Hydrogen Ion + O-Phosphoethanolamine; catalyst: Choline kinase alpha (CHKA); EC 2.7.1.82
2. Cytidine triphosphate + O-Phosphoethanolamine => CDP-Ethanolamine + Pyrophosphate; catalyst: Ethanolamine-phosphate cytidylyltransferase (PCYT2); EC 2.7.7.14
3. CDP-Ethanolamine + DG(20:2(11Z,14Z)/22:0/0:0) => Cytidine monophosphate + PE(20:2(11Z,14Z)/22:0); catalyst: Choline/ethanolaminephosphotransferase 1 (CEPT1)
4. PE(20:2(11Z,14Z)/22:0) + S-Adenosylmethionine => PE-NMe(20:2(11Z,14Z)/22:0) + S-Adenosylhomocysteine; catalyst: Phosphatidylethanolamine N-methyltransferase (PEMT)
5. PE-NMe(20:2(11Z,14Z)/22:0) + S-Adenosylmethionine => S-Adenosylhomocysteine + PE-NMe2(20:2(11Z,14Z)/22:0); catalyst: Phosphatidylethanolamine N-methyltransferase (PEMT); EC 2.1.1.71
6. PE-NMe2(20:2(11Z,14Z)/22:0) + S-Adenosylmethionine => S-Adenosylhomocysteine + PC(20:2(11Z,14Z)/22:0); catalyst: Phosphatidylethanolamine N-methyltransferase (PEMT); EC 2.1.1.71
7. Choline + Adenosine triphosphate => Adenosine diphosphate + Phosphorylcholine; catalyst: Choline kinase alpha (CHKA)
8. Cytidine triphosphate + Phosphorylcholine => CDP-Choline + Pyrophosphate; catalyst: Choline-phosphate cytidylyltransferase A (PCYT1A); EC 2.7.7.15
9. DG(20:2(11Z,14Z)/22:0/0:0) + CDP-Choline => Cytidine monophosphate + PC(20:2(11Z,14Z)/22:0) + Hydrogen Ion; catalyst: Choline/ethanolaminephosphotransferase 1 (CEPT1)
10. PS(20:2(11Z,14Z)/22:0) => Carbon dioxide + PE(20:2(11Z,14Z)/22:0); catalyst: Phosphatidylserine decarboxylase proenzyme (PISD)

## Proteins
Phosphatidylethanolamine N-methyltransferase (PEMT, Q9UBM1); Phosphatidylserine decarboxylase proenzyme (PISD, Q9UG56); Ethanolamine-phosphate cytidylyltransferase (PCYT2, Q99447); Choline/ethanolaminephosphotransferase 1 (CEPT1, Q9Y6K0); Choline kinase alpha (CHKA, P35790); Choline-phosphate cytidylyltransferase A (PCYT1A, P49585)

## Metabolites
Adenosine diphosphate; Adenosine triphosphate; CDP-Choline; CDP-Ethanolamine; Carbon dioxide; Choline; Cytidine monophosphate; Cytidine triphosphate; DG(20:2(11Z,14Z)/22:0/0:0); Ethanolamine; Hydrogen Ion; O-Phosphoethanolamine; PC(20:2(11Z,14Z)/22:0); PE(20:2(11Z,14Z)/22:0); PE-NMe(20:2(11Z,14Z)/22:0); PE-NMe2(20:2(11Z,14Z)/22:0); PS(20:2(11Z,14Z)/22:0); Phosphorylcholine; Pyrophosphate; S-Adenosylhomocysteine; S-Adenosylmethionine

## Summary
Phosphatidylcholines (PC) are a class of phospholipids that incorporate a phosphocholine headgroup into a diacylglycerol backbone. They are the most abundant phospholipid in eukaryotic cell membranes and has both structural and signalling roles. In eukaryotes, there exist two phosphatidylcholine biosynthesis pathways: the Kennedy pathway and the methylation pathway. The Kennedy pathway begins with the direct phosphorylation of free choline into phosphocholine followed by conversion into CDP-choline and subsequently phosphatidylcholine. It is the major synthesis route in animals. The methylation pathway involves the 3 successive methylations of phosphatidylethanolamine to form phosphatidylcholine. The first reaction of the Kennedy pathway involves the cytosol-localized enzyme choline/ethanolamine kinase catalyzing the conversion of choline into phosphocholine. Second, choline-phosphate cytidylyltransferase, localized to the endoplasmic reticulum membrane, catalyzes the conversion of phosphocholine to CDP-choline. Last, choline/ethanolaminephosphotransferase catalyzes phosphatidylcholine biosynthesis from CDP-choline. It requires either magnesium or manganese ions as cofactors. A parallel Kennedy pathway forms phosphatidylethanolamine from ethanolamine - the only difference being a different enzyme, ethanolamine-phosphate cytidylyltransferase, catalyzing the second step. Phosphatidylethanolamine is also synthesized from phosphatidylserine in the mitochondrial membrane by phosphatidylserine decarboxylase. Phosphatidylethanolamine funnels into the methylation pathway in which phosphatidylethanolamine N-methyltransferase (PEMT) then catalyzes three sequential N-methylation steps to convert phosphatidylethanolamine to phosphatidylcholine. PEMT uses S-adenosyl-L-methionine as a methyl donor.

## References
PMID 19915674, PMID 22791820, PMID 10893425, PMID 24387990, PMID 24387991, PMID 7918629, PMID 9083101, PMID 14702039